L-isoleucine biosynthesis IV in an organism or community that the file does not name
Subsystem of miBC2022_Anaerotardibacter_muris_CLA_AA_M13-draft (thh32/MiMiC2), a genome-scale metabolic model of an organism or community that the file does not name. It holds 15 reactions and 5 genes.

reaction | equation | compartment | EC | gene rule | PMID
rxn00806_c0: L-Leucine:2-oxoglutarate aminotransferase | 2-Oxoglutarate + L-Leucine ⇌ L-Glutamate + 4MOP | cytosol | 2.6.1.42 | NODE_1_length_475860_cov_74.251346_391914_390994 or NODE_1_length_475860_cov_74.251346_374836_373673 | -
rxn00903_c0: L-Valine:2-oxoglutarate aminotransferase | 2-Oxoglutarate + L-Valine ⇌ L-Glutamate + 3-Methyl-2-oxobutanoate | cytosol | 2.6.1.42 | NODE_1_length_475860_cov_74.251346_391914_390994 or NODE_1_length_475860_cov_74.251346_374836_373673 | -
rxn01575_c0: L-Isoleucine:2-oxoglutarate aminotransferase | 2-Oxoglutarate + L-Isoleucine ⇌ L-Glutamate + 3MOP | cytosol | 2.6.1.42 | NODE_1_length_475860_cov_74.251346_391914_390994 or NODE_1_length_475860_cov_74.251346_374836_373673 | -
rxn00898_c0: 2,3-Dihydroxy-3-methylbutanoate hydro-lyase | 2,3-Dihydroxy-isovalerate → H2O + 3-Methyl-2-oxobutanoate | cytosol | 4.2.1.9 | NODE_3_length_236490_cov_50.923722_37436_39088 | -
rxn15467_c0: (R)-2,3-Dihydroxy-3-methylbutanoate hydro-lyase | (2R)-2,3-dihydroxy-3-methylbutanoate → H2O + 3-Methyl-2-oxobutanoate | cytosol | 4.2.1.9 | NODE_3_length_236490_cov_50.923722_37436_39088 | -
rxn00003_c0: pyruvate:pyruvate acetaldehydetransferase (decarboxylating) | 2 Pyruvate + H+ → CO2 + ALCTT | cytosol | 2.2.1.6, 4.1.3.18 | NODE_3_length_236490_cov_50.923722_39160_40842 | -
rxn02185_c0: 2-Acetolactate pyruvate-lyase (carboxylating) | ALCTT + TPP ⇌ Pyruvate + 2-Hydroxyethyl-ThPP | cytosol | 2.2.1.6, 4.1.3.18 | NODE_3_length_236490_cov_50.923722_39160_40842 | -
rxn00011_c0: pyruvate:thiamin diphosphate acetaldehydetransferase (decarboxylating) | Pyruvate + H+ + TPP → CO2 + 2-Hydroxyethyl-ThPP | cytosol | 2.2.1.6, 4.1.3.18 | NODE_3_length_236490_cov_50.923722_39160_40842 | -
rxn03194_c0: (S)-2-Aceto-2-hydroxybutanoate pyruvate-lyase (carboxylating) | 2-Hydroxyethyl-ThPP + 2-Oxobutyrate ⇌ TPP + 2-Aceto-2-hydroxybutanoate | cytosol | 2.2.1.6, 4.1.3.18 | NODE_3_length_236490_cov_50.923722_39160_40842 | -
rxn15491_c0: (S)-2-Acetolactate pyruvate-lyase (carboxylating) | TPP + (2S)-2-hydroxy-2-methyl-3-oxobutanoate ⇌ Pyruvate + 2-Hydroxyethyl-ThPP | cytosol | 2.2.1.6, 4.1.3.18 | NODE_3_length_236490_cov_50.923722_39160_40842 | -
rxn08043_c0: pyruvate:2-oxobutanoate acetaldehydetransferase (decarboxylating) | Pyruvate + H+ + 2-Oxobutyrate → CO2 + 2-Aceto-2-hydroxybutanoate | cytosol | 2.2.1.6, 4.1.3.18 | NODE_3_length_236490_cov_50.923722_39160_40842 | -
rxn08764_c0: ketol-acid reductoisomerase (2-Acetolactate) | H+ + NADPH + 2-Aceto-2-hydroxybutanoate ⇌ NADP + 2,3-Dihydroxy-3-methylvalerate | cytosol | 1.1.1.86, 1.1.1.89 | NODE_3_length_236490_cov_50.923722_41480_42469 | -
rxn03437_c0: (R)-2,3-Dihydroxy-3-methylpentanoate hydro-lyase | 2,3-Dihydroxy-3-methylvalerate → H2O + 3MOP | cytosol | 4.2.1.9 | NODE_3_length_236490_cov_50.923722_37436_39088 | -
rxn09889_c0: dihydroxy-acid dehydratase (2,3-dihydroxy-3-methylpentanoate) | 2,3-Dihydroxy-3-methylvalerate → H2O + (R)-2-Oxo-3-methylpentanoate | cytosol | 4.2.1.9 | NODE_3_length_236490_cov_50.923722_37436_39088 | -
rxn15021_c0: pyruvate:pyruvate acetaldehydetransferase (decarboxylating) | 2 Pyruvate + H+ → CO2 + (2S)-2-hydroxy-2-methyl-3-oxobutanoate | cytosol | 2.2.1.6, 4.1.3.18 | NODE_3_length_236490_cov_50.923722_39160_40842 | -